iJO1366TRFBA (opencobra/cobratoolbox): Alternate Carbon Metabolism (part 2 of 2)
Organism: Escherichia coli str. K-12 substr. MG1655
280 reactions.
The model file names no subsystems; reactions are grouped by the subsystem or pathway that their identifiers have in BiGG, VMH, KEGG or MetaCyc, so a group may be only a fragment of its pathway.

148. 5-dehydro-D-gluconate reductase (5DGLCNR_f), EC 1.1.1, 1.1.1.69
   5-Dehydro-D-gluconate + H+ + Nicotinamide adenine dinucleotide phosphate - reduced → D-Gluconate + Nicotinamide adenine dinucleotide phosphate  (cytosol)

149. Gluconokinase (GNK), EC 2.7.1.12
   ATP C10H12N5O13P3 + D-Gluconate → 6-Phospho-D-gluconate + ADP C10H12N5O10P2 + H+  (cytosol)

150. Gluconokinase (GNK), EC 2.7.1.12
   ATP C10H12N5O13P3 + D-Gluconate → 6-Phospho-D-gluconate + ADP C10H12N5O10P2 + H+  (cytosol)

151. L-idonate 5-dehydrogenase (IDOND_f), EC 1.1.1.264, 1.1.1.366
   5-Dehydro-D-gluconate + H+ + Nicotinamide adenine dinucleotide - reduced → idon-L + Nicotinamide adenine dinucleotide  (cytosol)

152. L-idonate 5-dehydrogenase (IDOND_b), EC 1.1.1.264, 1.1.1.366
   idon-L + Nicotinamide adenine dinucleotide → 5-Dehydro-D-gluconate + H+ + Nicotinamide adenine dinucleotide - reduced  (cytosol)

153. L-indonate 5-dehydrogenase (NADP) (IDOND2), EC 1.1.1.264
   5-Dehydro-D-gluconate + H+ + Nicotinamide adenine dinucleotide phosphate - reduced → idon-L + Nicotinamide adenine dinucleotide phosphate  (cytosol)

154. 2-Dehydro-L-gulonate reductase to gluconate (NADPH) (2DGULRGy)
   2-Dehydro-L-gulonate + H+ + Nicotinamide adenine dinucleotide phosphate - reduced → D-Gluconate + Nicotinamide adenine dinucleotide phosphate  (cytosol)

155. 2-dehydro-L-gulonate reductase (NADH) (2DGULRx)
   2-Dehydro-L-gulonate + H+ + Nicotinamide adenine dinucleotide - reduced → idon-L + Nicotinamide adenine dinucleotide  (cytosol)

156. 2-dehydro-L-gulonate reductase (NADPH) (2DGULRy)
   2-Dehydro-L-gulonate + H+ + Nicotinamide adenine dinucleotide phosphate - reduced → idon-L + Nicotinamide adenine dinucleotide phosphate  (cytosol)

157. 2,5-diketo-D-gluconate reductase (DKGLCNR1)
   2,5-diketo-D-gluconate + H+ + Nicotinamide adenine dinucleotide phosphate - reduced → 2-Dehydro-L-gulonate + Nicotinamide adenine dinucleotide phosphate  (cytosol)

158. 2,5-diketo-D-gluconate reductase (NADH) (DKGLCNR2x)
   2,5-diketo-D-gluconate + H+ + Nicotinamide adenine dinucleotide - reduced → 5-Dehydro-D-gluconate + Nicotinamide adenine dinucleotide  (cytosol)

159. 2,5-diketo-D-gluconate reductase (NADPH) (DKGLCNR2y), EC 1.1.1, 1.1.1.215
   2,5-diketo-D-gluconate + H+ + Nicotinamide adenine dinucleotide phosphate - reduced → 5-Dehydro-D-gluconate + Nicotinamide adenine dinucleotide phosphate  (cytosol)

160. 2,3 dioxo-L-gulonate reductase (DOGULNR), EC 1.1.1.130
   2,3-Dioxo-L-gulonate + H+ + Nicotinamide adenine dinucleotide - reduced → 3-Dehydro-L-gulonate + Nicotinamide adenine dinucleotide  (cytosol)

161. 3-keto-L-gulonate kinase (3KGK), EC 2.7.1.53
   3-Dehydro-L-gulonate + ATP C10H12N5O13P3 → 3-keto-L-gulonate-6-phosphate + ADP C10H12N5O10P2 + H+  (cytosol)

162. D(-)-tartrate dehydratase (DTARTD), EC 4.2.1.81
   tartr-D → H2O + Oxaloacetate  (cytosol)

163. Fructose-1-phosphate kinase (FRUK), EC 2.7.1.56
   ATP C10H12N5O13P3 + D-Fructose 1-phosphate → ADP C10H12N5O10P2 + D-Fructose 1,6-bisphosphate + H+  (cytosol)

164. Glycerol-2-phosphate phosphatase (G2PP), EC 3.1.3.19
   Glycerol 2-phosphate + H2O → Glycerol + Phosphate  (cytosol)

165. Glycerol 2-phosphate phosphatase (periplasmic) (G2PPpp), EC 3.1.3.19
   Glycerol 2-phosphate + H2O → Glycerol + Phosphate  (periplasm)

166. Galactarate dehydratase (GALCTD), EC 4.2.1.42
   galct-D → 5-Dehydro-4-deoxy-D-glucarate + H2O  (cytosol)

167. 5-dehydro-4-deoxyglucarate aldolase (GLCRAL), EC 4.1.2.20
   5-Dehydro-4-deoxy-D-glucarate → 2-Hydroxy-3-oxopropanoate + Pyruvate  (cytosol)

168. Hydroxypyruvate isomerase (HPYRI_b), EC 5.3.1.22
   2-Hydroxy-3-oxopropanoate → Hydroxypyruvate  (cytosol)

169. Hydroxypyruvate isomerase (HPYRI_f), EC 5.3.1.22
   Hydroxypyruvate → 2-Hydroxy-3-oxopropanoate  (cytosol)

170. Tartronate semialdehyde reductase (TRSARr_f), EC 1.1.1, 1.1.1.60
   2-Hydroxy-3-oxopropanoate + H+ + Nicotinamide adenine dinucleotide - reduced → (R)-Glycerate + Nicotinamide adenine dinucleotide  (cytosol)

171. Tartronate semialdehyde reductase (TRSARr_b), EC 1.1.1, 1.1.1.60
   (R)-Glycerate + Nicotinamide adenine dinucleotide → 2-Hydroxy-3-oxopropanoate + H+ + Nicotinamide adenine dinucleotide - reduced  (cytosol)

172. Tartronate semialdehyde reductase (TRSARr_f), EC 1.1.1, 1.1.1.60
   2-Hydroxy-3-oxopropanoate + H+ + Nicotinamide adenine dinucleotide - reduced → (R)-Glycerate + Nicotinamide adenine dinucleotide  (cytosol)

173. Tartronate semialdehyde reductase (TRSARr_b), EC 1.1.1, 1.1.1.60
   (R)-Glycerate + Nicotinamide adenine dinucleotide → 2-Hydroxy-3-oxopropanoate + H+ + Nicotinamide adenine dinucleotide - reduced  (cytosol)

174. Hydroxypyruvate reductase (NADH) (HPYRRx), EC 1.1.1.26, 1.1.1.29, 1.1.1.81
   H+ + Hydroxypyruvate + Nicotinamide adenine dinucleotide - reduced → (R)-Glycerate + Nicotinamide adenine dinucleotide  (cytosol)

175. Hydroxypyruvate reductase (NADH) (HPYRRx), EC 1.1.1.26, 1.1.1.29, 1.1.1.81
   H+ + Hydroxypyruvate + Nicotinamide adenine dinucleotide - reduced → (R)-Glycerate + Nicotinamide adenine dinucleotide  (cytosol)

176. Hydroxypyruvate reductase (NADPH) (HPYRRy), EC 1.1.1, 1.1.1.79, 1.1.1.81
   H+ + Hydroxypyruvate + Nicotinamide adenine dinucleotide phosphate - reduced → (R)-Glycerate + Nicotinamide adenine dinucleotide phosphate  (cytosol)

177. Hydroxypyruvate reductase (NADPH) (HPYRRy), EC 1.1.1, 1.1.1.79, 1.1.1.81
   H+ + Hydroxypyruvate + Nicotinamide adenine dinucleotide phosphate - reduced → (R)-Glycerate + Nicotinamide adenine dinucleotide phosphate  (cytosol)

178. L-galactonate oxidoreductase (GALCTLO), EC 1.1.1.
   galctn-L + Nicotinamide adenine dinucleotide → H+ + Nicotinamide adenine dinucleotide - reduced + D-Tagaturonate  (cytosol)

179. Glucuronate isomerase (D-galacturonate) (GUI2_b), EC 5.3.1.12
   D-Tagaturonate → D-Galacturonate  (cytosol)

180. Glucuronate isomerase (D-galacturonate) (GUI2_f), EC 5.3.1.12
   D-Galacturonate → D-Tagaturonate  (cytosol)

181. Tagaturonate reductase (TAGURr_b), EC 1.1.1.58
   H+ + Nicotinamide adenine dinucleotide - reduced + D-Tagaturonate → D-Altronate + Nicotinamide adenine dinucleotide  (cytosol)

182. Altronate hydrolase (ALTRH), EC 4.2.1.7
   D-Altronate → 2-Dehydro-3-deoxy-D-gluconate + H2O  (cytosol)

183. 2-dehydro-3-deoxygluconokinase (DDGLK), EC 2.7.1.178, 2.7.1.45
   2-Dehydro-3-deoxy-D-gluconate + ATP C10H12N5O13P3 → 2-Dehydro-3-deoxy-D-gluconate 6-phosphate + ADP C10H12N5O10P2 + H+  (cytosol)

184. Tagaturonate reductase (TAGURr_f), EC 1.1.1.58
   D-Altronate + Nicotinamide adenine dinucleotide → H+ + Nicotinamide adenine dinucleotide - reduced + D-Tagaturonate  (cytosol)

185. Galactonate dehydratase (GALCTND), EC 4.2.1.140, 4.2.1.6
   galctn-D → 2-Dehydro-3-deoxy-D-galactonate + H2O  (cytosol)

186. 2-dehydro-3-deoxygalactonokinase (DDGALK), EC 2.7.1.178, 2.7.1.58
   2-Dehydro-3-deoxy-D-galactonate + ATP C10H12N5O13P3 → 2-Dehydro-3-deoxy-D-galactonate 6-phosphate + ADP C10H12N5O10P2 + H+  (cytosol)

187. Aldose-1-epimerase (GALM2pp), EC 5.1.3.3
   gal-bD → D-Galactose  (periplasm)

188. A-galactosidase (melibiose) (GALS3), EC 3.2.1.22
   H2O + Melibiose C12H22O11 → D-Galactose + glc-D  (cytosol)

189. Glucarate dehydratase (GLCRD), EC 4.2.1.40
   D-Glucarate → 5-Dehydro-4-deoxy-D-glucarate + H2O  (cytosol)

190. Glucarate dehydratase (GLCRD), EC 4.2.1.40
   D-Glucarate → 5-Dehydro-4-deoxy-D-glucarate + H2O  (cytosol)

191. B-galactosidase (LACZ), EC 3.2.1.108, 3.2.1.23
   H2O + Lactose C12H22O11 → D-Galactose + glc-D  (cytosol)

192. B-galactosidase (LACZpp), EC 3.2.1.108, 3.2.1.23
   H2O + Lactose C12H22O11 → D-Galactose + glc-D  (periplasm)

193. Lyxose isomerase (LYXI), EC 5.3.1.-
   lyx-L → xylu-L  (cytosol)

194. L-xylulokinase (XYLK2), EC 2.7.1.53
   ATP C10H12N5O13P3 + xylu-L → ADP C10H12N5O10P2 + H+ + xu5p-L  (cytosol)

195. L-xylulokinase (XYLK2), EC 2.7.1.53
   ATP C10H12N5O13P3 + xylu-L → ADP C10H12N5O10P2 + H+ + xu5p-L  (cytosol)

196. Malate decarboxylating oxidoreductase (decarboxylating) (MALDDH), EC 1.1.1.83
   mal-D + Nicotinamide adenine dinucleotide → CO2 + Nicotinamide adenine dinucleotide - reduced + Pyruvate  (cytosol)

197. 2-O-alpha-mannosyl-6-phosphate-D-glycerate hydrolase (MANPGH), EC 3.2.1.170
   H2O + 2(alpha-D-Mannosyl-6-phosphate)-D-glycerate → (R)-Glycerate + D-Mannose 6-phosphate  (cytosol)

198. 2-Oxobutanoate formate lyase (OBTFL), EC 2.3.1, 2.3.1.54
   2-Oxobutanoate + Coenzyme A → Formate + Propanoyl-CoA  (cytosol)

199. Formyl-CoA Transferase (FORCT_b), EC 2.8.3.16
   Formate + Oxalyl-CoA → Formyl-CoA(4-) + Oxalate  (cytosol)

200. Formyl-CoA Transferase (FORCT_f), EC 2.8.3.16
   Formyl-CoA(4-) + Oxalate → Formate + Oxalyl-CoA  (cytosol)

201. Oxalyl-CoA decarboxylase (OXCDC), EC 4.1.1.8
   H+ + Oxalyl-CoA → CO2 + Formyl-CoA(4-)  (cytosol)

202. 2-Oxobutanoate formate lyase (OBTFL), EC 2.3.1, 2.3.1.54
   2-Oxobutanoate + Coenzyme A → Formate + Propanoyl-CoA  (cytosol)

203. 2-Oxobutanoate formate lyase (OBTFL), EC 2.3.1, 2.3.1.54
   2-Oxobutanoate + Coenzyme A → Formate + Propanoyl-CoA  (cytosol)

204. Phosphoglycolate phosphatase (PGLYCP), EC 3.1.3.18
   2-Phosphoglycolate + H2O → Glycolate C2H3O3 + Phosphate  (cytosol)

205. Glycolate oxidase (GLYCTO2)
   Glycolate C2H3O3 + Ubiquinone-8 → Glyoxylate + Ubiquinol-8  (cytosol)

206. Glycolate oxidase (GLYCTO3)
   Glycolate C2H3O3 + Menaquinone 8 → Glyoxylate + Menaquinol 8  (cytosol)

207. Glycolate oxidase (GLYCTO4)
   2-Demethylmenaquinone 8 + Glycolate C2H3O3 → 2-Demethylmenaquinol 8 + Glyoxylate  (cytosol)

208. Phytase (periplasm) (PHYTSpp)
   6 H2O + Myo-Inositol hexakisphosphate → Myo-Inositol + 6 Phosphate  (periplasm)

209. Phenylpropanoate Dioxygenase (PPPNDO), EC 1.14.12.19
   H+ + Nicotinamide adenine dinucleotide - reduced + O2 + Phenylpropanoate → Cis-3-(3-carboxyethyl)-3,5-cyclohexadiene-1,2-diol + Nicotinamide adenine dinucleotide  (cytosol)

210. 2,3-dihydroxyphenylpropionate dehydrogenase (DHPPD), EC 1.3.1.87
   Cis-3-(3-carboxyethyl)-3,5-cyclohexadiene-1,2-diol + Nicotinamide adenine dinucleotide → 3-(2,3-Dihydroxyphenyl)propanoate + H+ + Nicotinamide adenine dinucleotide - reduced  (cytosol)

211. Ribose 5-phosphate phosphatase (R5PPpp)
   H2O + Alpha-D-Ribose 5-phosphate → Phosphate + rib-D  (periplasm)

212. L(+)-tartrate dehydratase (TARTD), EC 4.2.1.32
   tartr-L → H2O + Oxaloacetate  (cytosol)

213. Taurine dioxygenase (TAUDO), EC 1.14.11.17
   2-Oxoglutarate + O2 + Taurine C2H7NO3S → Aminoacetaldehyde + CO2 + H+ + Sulfite + Succinate  (cytosol)

214. Alpha,alpha-trehalase (periplasm) (TREHpp), EC 3.2.1.28
   H2O + Trehalose → 2 glc-D  (periplasm)

215. UDP-N-acetyl-D-galactosamine pyrophosphohydrolase (periplasm) (UACGALPpp), EC 3.6.1.45
   H2O + UDP-N-acetyl-D-galactosamine → N-Acetyl-D-galactosamine 1-phosphate + 2 H+ + UMP C9H11N2O9P  (periplasm)

216. N-acetyl-D-galactosamine 1-phosphatase (periplasm) (ACGAL1PPpp), EC 3.1.3.10
   N-Acetyl-D-galactosamine 1-phosphate + H2O → N-Acetyl-D-galactosamine + Phosphate  (periplasm)

217. UDP-N-acetyl-D-glucosamine pyrophosphohydrolase (periplasm) (UACGAMPpp), EC 3.6.1.45
   H2O + UDP-N-acetyl-D-glucosamine → N-Acetyl-D-glucosamine 1-phosphate + 2 H+ + UMP C9H11N2O9P  (periplasm)

218. N-acetyl-D-glucosamine 1-phosphatase (periplasm) (ACGAM1PPpp), EC 3.1.3.10
   N-Acetyl-D-glucosamine 1-phosphate + H2O → N-Acetyl-D-glucosamine + Phosphate  (periplasm)

219. UDPgalactose pyrophosphohydrolase (UDPGALPpp), EC 3.6.1.45
   H2O + UDPgalactose → Alpha-D-Galactose 1-phosphate + 2 H+ + UMP C9H11N2O9P  (periplasm)

220. D-galactose 1-phosphatase (GAL1PPpp), EC 3.1.3.94
   Alpha-D-Galactose 1-phosphate + H2O → D-Galactose + Phosphate  (periplasm)

221. UDPglucose pyrophosphohydrolase (UDPGPpp), EC 3.6.1.45, 3.6.1.8, 3.6.1.9
   H2O + UDPglucose → D-Glucose 1-phosphate + 2 H+ + UMP C9H11N2O9P  (periplasm)

222. UDP-D-glucuronate pyrophosphohydrolase (periplasm) (UGLCURPpp)
   H2O + UDP-D-glucuronate → D-Glucuronate 1-phosphate + 2 H+ + UMP C9H11N2O9P  (periplasm)

223. Glucuronate 1-phosphate phosphatase (periplasm) (GUR1PPpp)
   D-Glucuronate 1-phosphate + H2O → D-Glucuronate + Phosphate  (periplasm)

224. Uridine hydrolase (URIH), EC 3.2.2.3
   H2O + Uridine → rib-D + Uracil  (cytosol)

225. Uridine hydrolase (URIH), EC 3.2.2.3
   H2O + Uridine → rib-D + Uracil  (cytosol)

226. Uridine hydrolase (URIH), EC 3.2.2.3
   H2O + Uridine → rib-D + Uracil  (cytosol)

227. Aldehyde dehydrogenase (butanal, NAD) (ALDD4)
   Butanal C4H8O + H2O + Nicotinamide adenine dinucleotide → Butyrate (n-C4:0) + 2 H+ + Nicotinamide adenine dinucleotide - reduced  (cytosol)

228. Beta-fructofuranosidase (FFSD), EC 3.2.1.26
   H2O + Sucrose 6-phosphate → D-Fructose + D-Glucose 6-phosphate  (cytosol)

229. Arabinose-5-phosphate isomerase (A5PISO_f), EC 5.3.1.13
   ru5p-D → D-Arabinose 5-phosphate  (cytosol)

230. Arabinose-5-phosphate isomerase (A5PISO_b), EC 5.3.1.13
   D-Arabinose 5-phosphate → ru5p-D  (cytosol)

231. Arabinose-5-phosphate isomerase (A5PISO_f), EC 5.3.1.13
   ru5p-D → D-Arabinose 5-phosphate  (cytosol)

232. Arabinose-5-phosphate isomerase (A5PISO_b), EC 5.3.1.13
   D-Arabinose 5-phosphate → ru5p-D  (cytosol)

233. Aldehyde dehydrogenase (phenylacetaldehyde, NAD) (ALDD19xr_f), EC 1.2.1.39, 1.2.1.5
   H2O + Nicotinamide adenine dinucleotide + Phenylacetaldehyde → 2 H+ + Nicotinamide adenine dinucleotide - reduced + Phenylacetic acid  (cytosol)

234. Aldehyde dehydrogenase (phenylacetaldehyde, NAD) (ALDD19xr_b), EC 1.2.1.39, 1.2.1.5
   2 H+ + Nicotinamide adenine dinucleotide - reduced + Phenylacetic acid → H2O + Nicotinamide adenine dinucleotide + Phenylacetaldehyde  (cytosol)

235. Phenylacetate-CoA ligase (PACCOAL), EC 6.2.1.30
   ATP C10H12N5O13P3 + Coenzyme A + Phenylacetic acid → AMP C10H12N5O7P + Phenylacetyl-CoA + Diphosphate  (cytosol)

236. Ring 1,2-phenylacetyl-CoA epoxidase (NADPH) (PACCOAE)
   H+ + Nicotinamide adenine dinucleotide phosphate - reduced + O2 + Phenylacetyl-CoA → H2O + Nicotinamide adenine dinucleotide phosphate + Ring 1,2-epoxyphenylacetyl-CoA  (cytosol)

237. Ring 1,2-epoxyphenylacetyl-CoA isomerase (oxepin-CoA forming) (REPHACCOAI_f)
   Ring 1,2-epoxyphenylacetyl-CoA → 2-oxepin-2(3H)-ylideneacetyl-CoA  (cytosol)

238. Oxepin-CoA hydrolase/ 3-oxo-5,6-dehydrosuberyl-CoA semialdehyde dehydrogenase (NADP+) (OXCOAHDH)
   2-oxepin-2(3H)-ylideneacetyl-CoA + 2 H2O + Nicotinamide adenine dinucleotide phosphate → 3-oxo-5,6-dehydrosuberyl-CoA + 2 H+ + Nicotinamide adenine dinucleotide phosphate - reduced  (cytosol)

239. 3-oxo-5,6-dehydrosuberyl-CoA thiolase (OXDHCOAT), EC 2.3.1.223
   3-oxo-5,6-dehydrosuberyl-CoA + Coenzyme A → 2,3-dehydroadipyl-CoA + Acetyl-CoA  (cytosol)

240. 2,3-dehydroadipyl-CoA hydratase (DHACOAH_f), EC 4.2.1.17
   2,3-dehydroadipyl-CoA + H2O → (3S)-3-Hydroxyadipyl-CoA  (cytosol)

241. 2,3-dehydroadipyl-CoA hydratase (DHACOAH_b), EC 4.2.1.17
   (3S)-3-Hydroxyadipyl-CoA → 2,3-dehydroadipyl-CoA + H2O  (cytosol)

242. 3-hydroxyadipyl-CoA dehydrogenase (NAD+) (HADPCOADH3_f), EC 1.1.1.157, 1.1.1.35
   (3S)-3-Hydroxyadipyl-CoA + Nicotinamide adenine dinucleotide → H+ + Nicotinamide adenine dinucleotide - reduced + 3-Oxoadipyl-CoA  (cytosol)

243. 3-hydroxyadipyl-CoA dehydrogenase (NAD+) (HADPCOADH3_b), EC 1.1.1.157, 1.1.1.35
   H+ + Nicotinamide adenine dinucleotide - reduced + 3-Oxoadipyl-CoA → (3S)-3-Hydroxyadipyl-CoA + Nicotinamide adenine dinucleotide  (cytosol)

244. Ring 1,2-epoxyphenylacetyl-CoA isomerase (oxepin-CoA forming) (REPHACCOAI_b)
   2-oxepin-2(3H)-ylideneacetyl-CoA → Ring 1,2-epoxyphenylacetyl-CoA  (cytosol)

245. L-arabinose isomerase (ARAI_f), EC 5.3.1.4, 5.3.1.5
   arab-L → rbl-L  (cytosol)

246. L-arabinose isomerase (ARAI_b), EC 5.3.1.4, 5.3.1.5
   rbl-L → arab-L  (cytosol)

247. L-ribulokinase (L-ribulose) (RBK_L1), EC 2.7.1.16
   ATP C10H12N5O13P3 + rbl-L → ADP C10H12N5O10P2 + H+ + ru5p-L  (cytosol)

248. Dihydropteridine reductase (DHPTDNR_f), EC 1.5.1.34
   6,7-Dihydropteridine + 3 H+ + Nicotinamide adenine dinucleotide phosphate - reduced → Nicotinamide adenine dinucleotide phosphate + 5,6,7,8-tetrahydropteridine  (cytosol) Closed in the default model.

249. Dihydropteridine reductase (DHPTDNR_b), EC 1.5.1.34
   Nicotinamide adenine dinucleotide phosphate + 5,6,7,8-tetrahydropteridine → 6,7-Dihydropteridine + 3 H+ + Nicotinamide adenine dinucleotide phosphate - reduced  (cytosol) Closed in the default model.

250. Dihydropteridine reductase (NADH) (DHPTDNRN_f), EC 1.5.1.34
   6,7-Dihydropteridine + 3 H+ + Nicotinamide adenine dinucleotide - reduced → Nicotinamide adenine dinucleotide + 5,6,7,8-tetrahydropteridine  (cytosol) Closed in the default model.

251. Dihydropteridine reductase (NADH) (DHPTDNRN_b), EC 1.5.1.34
   Nicotinamide adenine dinucleotide + 5,6,7,8-tetrahydropteridine → 6,7-Dihydropteridine + 3 H+ + Nicotinamide adenine dinucleotide - reduced  (cytosol) Closed in the default model.

252. Deoxyribose-phosphate aldolase (DRPA), EC 4.1.2.4
   2-Deoxy-D-ribose 5-phosphate → Acetaldehyde + Glyceraldehyde 3-phosphate  (cytosol)

253. L-fucose isomerase (FCI_f), EC 5.3.1.3
   fuc-L → fcl-L  (cytosol)

254. L-fucose isomerase (FCI_b), EC 5.3.1.3
   fcl-L → fuc-L  (cytosol)

255. L-fuculokinase (FCLK), EC 2.7.1.51
   ATP C10H12N5O13P3 + fcl-L → ADP C10H12N5O10P2 + L-Fuculose 1-phosphate + H+  (cytosol)

256. Fructoselysine 3-epimerase (FRULYSE_f)
   Psicoselysine → Fructoselysine  (cytosol)

257. Fructoselysine 3-epimerase (FRULYSE_b)
   Fructoselysine → Psicoselysine  (cytosol)

258. Fructoselysine Kinase (FRULYSK)
   ATP C10H12N5O13P3 + Fructoselysine → ADP C10H12N5O10P2 + Fructoselysine Phosphate + H+  (cytosol)

259. Gamma-glutamyl-gamma aminobutyric acid dehydrogenase (GGGABADr_f), EC 1.2.1.-
   Gamma-glutamyl-gamma-butyraldehyde + H2O + Nicotinamide adenine dinucleotide phosphate → Gamma-glutamyl-gamma aminobutyric acid + 2 H+ + Nicotinamide adenine dinucleotide phosphate - reduced  (cytosol)

260. Gamma-glutamyl-gamma aminobutyric acid dehydrogenase (GGGABADr_b), EC 1.2.1.-
   Gamma-glutamyl-gamma aminobutyric acid + 2 H+ + Nicotinamide adenine dinucleotide phosphate - reduced → Gamma-glutamyl-gamma-butyraldehyde + H2O + Nicotinamide adenine dinucleotide phosphate  (cytosol)

261. Gamma-glutamyl-gamma-aminobutyric acid hydrolase (GGGABAH), EC 3.5.1.94
   Gamma-glutamyl-gamma aminobutyric acid + H2O → 4-Aminobutanoate + glu-L  (cytosol)

262. Gamma glutamyl putrescine synthase (GGPTRCS), EC 6.3.1.11
   ATP C10H12N5O13P3 + glu-L + Putrescine → ADP C10H12N5O10P2 + Gamma-glutamyl-putrescine + H+ + Phosphate  (cytosol)

263. Gamma glutamyl putrescine oxidase (GGPTRCO)
   Gamma-glutamyl-putrescine + H2O + O2 → Gamma-glutamyl-gamma-butyraldehyde + Hydrogen peroxide + Ammonium  (cytosol)

264. Galactitol-1-phosphate dehydrogenase (GLTPD_f), EC 1.1.1.251, 1.1.1.
   Galactitol 1-phosphate + Nicotinamide adenine dinucleotide → H+ + Nicotinamide adenine dinucleotide - reduced + tag6p-D  (cytosol)

265. Galactitol-1-phosphate dehydrogenase (GLTPD_b), EC 1.1.1.251, 1.1.1.
   H+ + Nicotinamide adenine dinucleotide - reduced + tag6p-D → Galactitol 1-phosphate + Nicotinamide adenine dinucleotide  (cytosol)

266. Phosphofructokinase (PFK_2), EC 2.7.1.11, 2.7.1.144, 2.7.1.56
   ATP C10H12N5O13P3 + tag6p-D → ADP C10H12N5O10P2 + H+ + tagdp-D  (cytosol)

267. Glucuronate isomerase (D-glucuronate) (GUI1_f), EC 5.3.1.12
   D-Glucuronate → D-Fructuronate  (cytosol)

268. Glucuronate isomerase (D-glucuronate) (GUI1_b), EC 5.3.1.12
   D-Fructuronate → D-Glucuronate  (cytosol)

269. Mannonate oxidoreductase (MANAO_b), EC 1.1.1.57
   D-Fructuronate + H+ + Nicotinamide adenine dinucleotide - reduced → D-Mannonate + Nicotinamide adenine dinucleotide  (cytosol)

270. Mannonate oxidoreductase (MANAO_f), EC 1.1.1.57
   D-Mannonate + Nicotinamide adenine dinucleotide → D-Fructuronate + H+ + Nicotinamide adenine dinucleotide - reduced  (cytosol)

271. D-mannonate hydrolyase (MNNH), EC 4.2.1.8
   D-Mannonate → 2-Dehydro-3-deoxy-D-gluconate + H2O  (cytosol)

272. Phosphopentomutase 2 (deoxyribose) (PPM2_f), EC 5.4.2.7
   2-Deoxy-D-ribose 1-phosphate → 2-Deoxy-D-ribose 5-phosphate  (cytosol)

273. Phosphopentomutase 2 (deoxyribose) (PPM2_b), EC 5.4.2.7
   2-Deoxy-D-ribose 5-phosphate → 2-Deoxy-D-ribose 1-phosphate  (cytosol)

274. L-rhamnose isomerase (RMI_f), EC 5.3.1.14
   L-Rhamnose → L-Rhamnulose  (cytosol)

275. L-rhamnose isomerase (RMI_b), EC 5.3.1.14
   L-Rhamnulose → L-Rhamnose  (cytosol)

276. Rhamnulokinase (RMK), EC 2.7.1.5
   ATP C10H12N5O13P3 + L-Rhamnulose → ADP C10H12N5O10P2 + H+ + L-Rhamnulose 1-phosphate  (cytosol)

277. Xylose isomerase (XYLI1_f), EC 5.3.1.5
   xyl-D → xylu-D  (cytosol)

278. Xylose isomerase (XYLI1_b), EC 5.3.1.5
   xylu-D → xyl-D  (cytosol)

279. Xylulokinase (XYLK), EC 2.7.1.17
   ATP C10H12N5O13P3 + xylu-D → ADP C10H12N5O10P2 + H+ + xu5p-D  (cytosol)

280. Xylulokinase (XYLK), EC 2.7.1.17
   ATP C10H12N5O13P3 + xylu-D → ADP C10H12N5O10P2 + H+ + xu5p-D  (cytosol)